One subsystem of 208479.0 (lanl/friendlyNets), a genome-scale metabolic model of Enterocloster bolteae: 3 reactions.
The model file names no subsystems; reactions are grouped by the subsystem or pathway that their identifiers have in BiGG, VMH, KEGG or MetaCyc, so a group may be only a fragment of its pathway.

1. rxn43975_c0, EC 2.7.1.185
   ATP + Mevalonic acid => (3R)-5-hydroxy-3-methyl-3-(phosphonatooxy)pentanoate + ADP + H+  (cytosol)

2. (R)-mevalonate 3-phosphate 5-hosphotransferase, EC 2.7.1.186
   ATP + (3R)-5-hydroxy-3-methyl-3-(phosphonatooxy)pentanoate => (3R)-3-methyl-3,5-bis(phosphonatooxy)pentanoate + ADP + H+  (cytosol)

3. rxn41263_c0, EC 4.1.1.110
   H+ + (3R)-3-methyl-3,5-bis(phosphonatooxy)pentanoate => Isopentenyl phosphate + Phosphate + CO2  (cytosol)

Subsystem: mevalonate pathway III (archaea)